pyrimidine deoxyribonucleotides dephosphorylation in an organism or community that the file does not name
Subsystem of GCA_001729785.1 (dienerlab/2026_strain_course), a genome-scale metabolic model of an organism or community that the file does not name. It holds 17 reactions and 3 genes.

1. NAD+ phosphohydrolase, EC 3.6.1.22
   H2O + NAD => 2 H+ + AMP + Nicotinamide ribonucleotide  (cytosol)
   Genes: CP017183_1_123 or CP017183_1_252 or CP017183_1_3865

2. FAD nucleotidohydrolase, EC 3.6.1.23, 3.6.1.9
   H2O + FAD => 2 H+ + AMP + FMN  (cytosol)
   Genes: CP017183_1_123 or CP017183_1_3865

3. UDP-glucose glucophosphohydrolase, EC 3.6.1.23, 3.6.1.9
   H2O + UDP-glucose => 2 H+ + UMP + Glucose-1-phosphate  (cytosol)
   Genes: CP017183_1_123 or CP017183_1_3865

4. GTP diphosphohydrolase (diphosphate-forming), EC 3.6.1.23, 3.6.1.9
   H2O + GTP => PPi + 2 H+ + GMP  (cytosol)
   Genes: CP017183_1_123 or CP017183_1_3865

5. 3'-phosphoadenylyl-sulfate sulfohydrolase, EC 3.6.1.23, 3.6.1.9
   H2O + 3-phosphoadenylylsulfate => 2 H+ + Adenosine 3-5-bisphosphate + Sulfate  (cytosol)
   Genes: CP017183_1_123 or CP017183_1_3865

6. Uridine triphosphate pyrophosphohydrolase, EC 3.6.1.23, 3.6.1.9
   H2O + UTP => PPi + 2 H+ + UMP  (cytosol)
   Genes: CP017183_1_123 or CP017183_1_3865

7. Inosine 5'-triphosphate pyrophosphohydrolase, EC 3.6.1.23, 3.6.1.9
   H2O + ITP => PPi + 2 H+ + IMP  (cytosol)
   Genes: CP017183_1_123 or CP017183_1_3865

8. dCDP nucleotidohydrolase, EC 3.6.1.9, 3.6.1.12, 3.6.1.65
   H2O + dCDP => Phosphate + 2 H+ + dCMP  (cytosol)
   Genes: CP017183_1_3865

9. dCTP nucleotidohydrolase, EC 3.6.1.9, 3.6.1.12, 3.6.1.65
   H2O + dCTP => PPi + 2 H+ + dCMP  (cytosol)
   Genes: CP017183_1_3865

10. 2'-Deoxyguanosine 5'-triphosphate diphosphohydrolase, EC 3.6.1.23, 3.6.1.9
   H2O + dGTP => PPi + 2 H+ + dGMP  (cytosol)
   Genes: CP017183_1_123 or CP017183_1_3865

11. dUTP nucleotidohydrolase, EC 3.6.1.23, 3.6.1.9
   H2O + dUTP => PPi + 2 H+ + dUMP  (cytosol)
   Genes: CP017183_1_123 or CP017183_1_3865

12. XTP pyrophosphohydrolase, EC 3.6.1.23, 3.6.1.9
   H2O + XTP => PPi + 2 H+ + XMP  (cytosol)
   Genes: CP017183_1_123 or CP017183_1_3865

13. Deamino-NAD+ nucleotidohydrolase, EC 3.6.1.22
   H2O + Deamido-NAD => 2 H+ + AMP + Nicotinate ribonucleotide  (cytosol)
   Genes: CP017183_1_123 or CP017183_1_252 or CP017183_1_3865

14. Dephospho-CoA nucleotidohydrolase, EC 3.6.1.23, 3.6.1.9
   H2O + Dephospho-CoA => 2 H+ + AMP + Phosphopantetheine  (cytosol)
   Genes: CP017183_1_123 or CP017183_1_3865

15. 2'-Deoxyinosine-5'-triphosphate pyrophosphohydrolase, EC 3.6.1.23, 3.6.1.9
   H2O + dITP => PPi + 2 H+ + dIMP  (cytosol)
   Genes: CP017183_1_123 or CP017183_1_3865

16. Dinucleotide nucleotidohydrolase, EC 3.6.1.23, 3.6.1.9
   H2O + Dinucleotide => 2 Mononucleotide  (cytosol)
   Genes: CP017183_1_123 or CP017183_1_3865

17. inosine triphosphate pyrophosphatase, EC 3.6.1.23, 3.6.1.9
   H2O + 6-Thioinosine-5'-triphosphate => PPi + H+ + 6-Thioinosine 5'-monophosphate  (cytosol)
   Genes: CP017183_1_123 or CP017183_1_3865

Genes: CP017183_1_123, CP017183_1_252, CP017183_1_3865